platelet (rlecover007/CHEME7700_FinalProject): Bile Acid Biosynthesis
Organism: Homo sapiens
10 reactions and 8 genes.

reaction | equation | compartment | EC | gene rule | PMID
AKR1D: aldo-keto reductase family 1, member D1 (delta 4-3-ketosteroid-5-beta-reductase) | H+ + NADPH + 7alpha-Hydroxycholest-4-en-3-one -> NADP+ + 7alpha-Hydroxy-5beta-cholestan-3-one | cytoplasm | 1.3.99.6 | AKR1D1 | -
AKR1C41: aldo-keto reductase family 1, member C4 (chlordecone reductase; 3-alpha hydroxysteroid dehydrogenase, type I; dihydrodiol dehydrogenase 4) | H+ + NADH + 7alpha-Hydroxy-5beta-cholestan-3-one -> NAD+ + 3alpha,7alpha-Dihydroxy-5beta-cholestane | cytoplasm | 1.1.1.50 | AKR1C4 | -
P45027A14m: 5-beta-cytochrome P450, family 27, subfamily A, polypeptide 1 | H+ + NADPH + O2 + 3alpha,7alpha-Dihydroxy-5beta-cholestane -> H2O + NADP+ + 3alpha,7alpha,26-Trihydroxy-5beta-cholestane | mitochondrion | 1.14.13.15 | CYP27A1 | -
P45027A15m: 5-beta-cytochrome P450, family 27, subfamily A, polypeptide 1 | H+ + NADPH + O2 + 3alpha,7alpha,26-Trihydroxy-5beta-cholestane -> 2 H2O + NADP+ + 3alpha,7alpha-Dihydroxy-5beta-cholestan-26-al | mitochondrion | - | CYP27A1 | -
P45027A16m: Cytochrome P450 27 | NADPH + O2 + 3alpha,7alpha-Dihydroxy-5beta-cholestan-26-al -> 3alpha,7alpha-Dihydroxy-5beta-cholestanate + H2O + NADP+ | mitochondrion | 1.14.13.15 | CYP27A1 | -
P4507A1r: cytochrome P450, family 7, subfamily A, polypeptide 1 | Cholesterol + H+ + NADPH + O2 -> H2O + NADP+ + 7 alpha-Hydroxycholesterol | endoplasmic_reticulum | 1.14.13.17 | CYP7A1 | -
HSD3B7P: hydroxy-delta-5-steroid dehydrogenase, 3 beta- and steroid delta-isomerase 7 | NADP+ + 7 alpha-Hydroxycholesterol -> H+ + NADPH + 7alpha-Hydroxycholest-4-en-3-one | endoplasmic_reticulum | 1.1.1.181 | HSD3B7 | -
VLCS2p: Very-long-chain-fatty-acid-CoA ligase | ATP + CoA + 3alpha,7alpha-Dihydroxy-5beta-cholestanate -> AMP + 3alpha,7alpha-Dihydroxy-5beta-cholestanoyl-CoA + Diphosphate | peroxisome | 6.2.1.7 | SLC27A2 | -
SCP3x: peroxisomal thiolase 2 | CoA + 3alpha,7alpha-Dihydroxy-5beta-cholestanoyl-CoA + O2 -> chenodeoxycholoyl coenzyme a + H2O + Propanoyl-CoA | peroxisome | - | SCP2 | -
BAAT5x: bile acid Coenzyme A: amino acid N-acyltransferase | chenodeoxycholoyl coenzyme a + Taurine -> CoA + taurochenodeoxycholate | peroxisome | 2.3.1.65 | BAAT | -

Genes: AKR1C4, AKR1D1, BAAT, HSD3B7, CYP27A1, CYP7A1, SCP2, SLC27A2